One subsystem of Recon1 (opencobra/cobratoolbox), a genome-scale metabolic model of Homo sapiens: 49 reactions and 41 genes.

1. L-Tyrosine carboxy-lyase, EC 4.1.1.25, 4.1.1.28
   H+ + L-tyrosine => CO2 + Tyramine  (cytosol)
   Genes: DDC

2. Tyramine:oxygen oxidoreductase(deaminating)(flavin-containing) (cytosol), EC 1.4.3.21, 1.4.3.22, 1.4.3.4
   H2O + dioxygen + Tyramine => hydrogen peroxide + ammonium + (4-hydroxyphenyl)acetaldehyde  (cytosol)
   Genes: (MAOA) or (MAOB)

3. 4HOXPACDOX(NADP)
   H2O + NADP+ + (4-hydroxyphenyl)acetaldehyde <=> 2 H+ + NADPH + 4-Hydroxyphenylacetate  (cytosol)
   Genes: (ALDH3B2) or (ALDH1A3) or (ALDH3B1) or (ALDH3A1)

4. Tyramine Sulfotransferase
   3'-Phosphoadenylyl sulfate + Tyramine => H+ + Adenosine 3',5'-bisphosphate + Tyramine O-sulfate  (cytosol)
   Genes: (SULT1A3) or (SULT1A3) or (SULT1A1) or (SULT1A1) or (SULT1A1) or (SULT1A3) or (SULT1A1) or (SULT1A1)

5. Hydrogen peroxide synthesis (NADPH dependent), EC 1.6.3.1
   H+ + dioxygen + NADPH => hydrogen peroxide + NADP+  (cytosol)
   Genes: (DUOX1) or (DUOX2) or (DUOX1)

6. Tyrosine transaminase, EC 2.6.1.1, 2.6.1.5, 2.6.1.57
   2-oxoglutarate(2-) + L-tyrosine <=> L-glutamate(1-) + 3-(4-hydroxyphenyl)pyruvate  (cytosol)
   Genes: GOT1

7. 4 Hydroxyphenylpyruvateoxygen oxidoreductase, EC 1.13.11.27
   dioxygen + 3-(4-hydroxyphenyl)pyruvate => CO2 + homogentisate  (cytosol)
   Genes: HPD

8. Homogentisateoxygen 1 2 oxidoreductase  decyclizing, EC 1.13.11.5
   dioxygen + homogentisate => H+ + 4-maleylacetoacetate  (cytosol)
   Genes: HGD

9. Maleylacetoacetate isomerase, EC 5.2.1.2
   4-maleylacetoacetate => 4-fumarylacetoacetate(2-)  (cytosol)
   Genes: (GSTZ1) or (GSTZ1) or (GSTZ1)

10. Fumarylacetoacetase, EC 3.7.1.2
   H2O + 4-fumarylacetoacetate(2-) => H+ + acetoacetate + fumarate(2-)  (cytosol)
   Genes: FAH

11. TYRTAm
   2-oxoglutarate(2-) + L-tyrosine <=> L-glutamate(1-) + 3-(4-hydroxyphenyl)pyruvate  (mitochondrion)
   Genes: (TAT) or (GOT2)

12. Tyrosine 3-monooxygenase
   dioxygen + L-tyrosine + 5,6,7,8-tetrahydrobiopterin => L-dopa + 4a-hydroxytetrahydrobiopterin  (cytosol)
   Genes: (TH) or (TH) or (TH)

13. 3-Hydroxy-L-tyrosine carboxy-lyase, EC 4.1.1.28
   H+ + L-dopa => CO2 + Dopamine  (cytosol)
   Genes: DDC

14. 4-(2-Aminoethyl)-1,2-benzenediol:oxygen oxidoreductase(deaminating)(flavin-containing), EC 1.4.3.21, 1.4.3.4, 1.4.9.2
   H2O + dioxygen + Dopamine => hydrogen peroxide + ammonium + 3,4-Dihydroxyphenylacetaldehyde  (cytosol)
   Genes: (MAOB) or (AOC3) or (AOC1) or (AOC2) or (AOC2) or (MAOA)

15. 34DHPLACOX(NADP)
   H2O + NADP+ + 3,4-Dihydroxyphenylacetaldehyde <=> 2 H+ + NADPH + (3,4-dihydroxyphenyl)acetate  (cytosol)
   Genes: (ALDH3B2) or (ALDH3B1) or (ALDH3A1)

16. 3,4-Dihydroxyphenylacetate:amet O-methyltransferase, EC 2.1.1.6
   (3,4-dihydroxyphenyl)acetate + S-adenosyl-L-methionine => H+ + S-adenosyl-L-homocysteine + Homovanillate  (cytosol)
   Genes: (COMT) or (COMT)

17. 3-Methoxy-4-hydroxyphenylacetaldehyde:NAD+ oxidoreductase, EC 1.2.1.5
   H2O + NAD+ + (4-hydroxy-3-methoxyphenyl)acetaldehyde <=> 2 H+ + NADH + Homovanillate  (cytosol)
   Genes: (ALDH3A1) or (ALDH3B1) or (ALDH3B2) or (ALDH1A3)

18. 34DHPLACOX
   H2O + NAD+ + 3,4-Dihydroxyphenylacetaldehyde => 2 H+ + NADH + (3,4-dihydroxyphenyl)acetate  (cytosol)
   Genes: (ALDH3A1) or (ALDH3B2) or (ALDH1A3) or (ALDH3B1)

19. Dopamine:amet O-methyltransferase, EC 2.1.1.6
   S-adenosyl-L-methionine + Dopamine => H+ + S-adenosyl-L-homocysteine + 3-Methoxytyramine  (cytosol)
   Genes: (COMT) or (COMT)

20. 3-Methoxytyramine:oxygen oxidoreductase (deaminating), EC 1.4.3.4
   H2O + dioxygen + 3-Methoxytyramine => hydrogen peroxide + ammonium + (4-hydroxy-3-methoxyphenyl)acetaldehyde  (cytosol)
   Genes: (MAOA) or (MAOB)

21. Dopamine beta-monooxygenase, EC 1.14.17.1
   dioxygen + Dopamine + L-ascorbic acid => H2O + Norepinephrine + dehydroascorbic acid  (cytosol)
   Genes: (MOXD1) or (DBH)

22. S-Adenosyl-L-methionine:catechol O-methyltransferase, EC 2.1.1.6
   S-adenosyl-L-methionine + Norepinephrine => H+ + S-adenosyl-L-homocysteine + L-Normetanephrine  (cytosol)
   Genes: (COMT) or (COMTD1) or (COMT)

23. Monoamine oxidase (L-Normetanephrine), EC 1.4.3.4
   H2O + dioxygen + L-Normetanephrine => hydrogen peroxide + ammonium + 3-Methoxy-4-hydroxyphenylglycolaldehyde  (cytosol)
   Genes: MAOB or MAOA

24. 3MOX4HOXPGALDOX(NADP)
   H2O + NADP+ + 3-Methoxy-4-hydroxyphenylglycolaldehyde <=> 2 H+ + NADPH + 3-Methoxy-4-hydroxymandelate  (cytosol)
   Genes: (ALDH3B2) or (ALDH1A3) or (ALDH3B1) or (ALDH3A1)

25. 3-Methoxy-4-hydroxyphenylglycolaldehyde:NAD+ oxidoreductase, EC 1.2.1.5
   H2O + NAD+ + 3-Methoxy-4-hydroxyphenylglycolaldehyde => 2 H+ + NADH + 3-Methoxy-4-hydroxymandelate  (cytosol)
   Genes: (ALDH3B2) or (ALDH1A3) or (ALDH3B1) or (ALDH3A1)

26. 4-[(1R)-2-Amino-1-hydroxyethyl]-1,2-benzenediol:oxygen oxidoreductase(deaminating)(flavin-containing), EC 1.4.3.4
   H2O + dioxygen + Norepinephrine => hydrogen peroxide + ammonium + 3,4-Dihydroxymandelaldehyde  (cytosol)
   Genes: (MAOA) or (MAOB)

27. 3,4-Dihydroxyphenylethyleneglycol NAD+ oxidoreductase, EC 1.1.1.1
   H+ + 3,4-Dihydroxymandelaldehyde + NADH <=> 3,4-Dihydroxyphenylethyleneglycol + NAD+  (cytosol)
   Genes: (ADH6) or (ADH4) or (ADH1B and ADH1A) or (ADH7) or (ADH1C and ADH1A) or (ADH5) or (ADHFE1) or (ADH1B and ADH1C)

28. 3,4-Dihydroxymandelaldehyde:NAD+ oxidoreductase, EC 1.2.1.5
   H2O + 3,4-Dihydroxymandelaldehyde + NAD+ => 2 H+ + NADH + 3,4-Dihydroxymandelate  (cytosol)
   Genes: (ALDH3B1) or (ALDH3A1) or (ALDH1A3)

29. 34DHXMANDACOX(NADP)
   H2O + 3,4-Dihydroxymandelaldehyde + NADP+ <=> 2 H+ + NADPH + 3,4-Dihydroxymandelate  (cytosol)
   Genes: (ALDH3B1) or (ALDH3B2)

30. Noradrenaline N-methyltransferase, EC 2.1.1.28
   S-adenosyl-L-methionine + Norepinephrine => H+ + S-adenosyl-L-homocysteine + Adrenaline  (cytosol)
   Genes: PNMT

31. S-Adenosyl-L-methionine:catechol O-methyltransferase, EC 2.1.1.6
   S-adenosyl-L-methionine + Adrenaline => H+ + S-adenosyl-L-homocysteine + Metanephrine  (cytosol)
   Genes: COMTD1

32. 4-[(1R)-1-Hydroxy-2-(methylamino)ethyl]-1,2-benzenediol:oxygen oxidoreductase(deaminating)(flavin-containing), EC 1.4.3.4
   H2O + dioxygen + Adrenaline => Methylamine + hydrogen peroxide + 3,4-Dihydroxymandelaldehyde  (cytosol)
   Genes: (MAOA) or (MAOB)

33. Methylamine:oxygen oxidoreductase (deaminating) (copper-containing), EC 1.4.3.21, 1.4.3.6
   H2O + Methylamine + dioxygen => formaldehyde + hydrogen peroxide + ammonium  (cytosol)
   Genes: (AOC3) or (AOC1) or (AOC2) or (AOC2)

34. Formaldehyde dehydrogenase, EC 1.1.1.284, 1.2.1.1
   formaldehyde + NAD+ + Reduced glutathione <=> H+ + NADH + S-Formylglutathione  (cytosol)
   Genes: ADH5

35. SFGTH
   H2O + S-Formylglutathione <=> H+ + Reduced glutathione + formate  (cytosol)
   Genes: ESD

36. Norepinephrine Sulfotransferase
   3'-Phosphoadenylyl sulfate + Norepinephrine => H+ + Adenosine 3',5'-bisphosphate + Sulfate derivative of norepinephrine  (cytosol)
   Genes: (SULT1A3) or (SULT1A3) or (SULT1A3)

37. Dopamine Sulfotransferase, EC 2.8.2.1
   Dopamine + 3'-Phosphoadenylyl sulfate => H+ + Adenosine 3',5'-bisphosphate + dopamine 3-O-sulfate  (cytosol)
   Genes: (SULT1A2) or (SULT1A1) or (SULT1A2) or (SULT1A3) or (SULT1A1) or (SULT1A3) or (SULT1A1) or (SULT1A1) or (SULT1A3) or (SULT1A1)

38. Tyrosine:dopa oxidase (dopaquinone producing 2), EC 1.14.18.1
   dioxygen + 2 L-dopa => 2 H2O + 2 L-dopaquinone  (cytosol)
   Genes: TYR

39. Dopaquinone isomerase 1
   L-dopaquinone <=> H+ + 2-Carboxy-2,3-dihydro-5,6-dihydroxyindole  (cytosol)

40. L-dopachrome isomerase 1
   dioxygen + 2 2-Carboxy-2,3-dihydro-5,6-dihydroxyindole => 2 H2O + 2 L-Dopachrome  (cytosol)
   Genes: TYR

41. Dopachrome tautomerase, EC 5.3.3.12
   L-Dopachrome <=> 5,6-dihydroxyindole-2-carboxylate  (cytosol)
   Genes: DCT

42. TYRASE
   5,6-dihydroxyindole-2-carboxylate => Melanin  (cytosol)
   Genes: TYRP1

43. Tyrosine:dopa oxidase, EC 1.14.18.1
   dioxygen + 2 L-tyrosine => 2 L-dopa  (cytosol)
   Genes: TYR

44. Triiodothyronine Sulfotransferase, EC 2.8.2.1
   3'-Phosphoadenylyl sulfate + 3,3',5-triiodo-L-thyronine => H+ + Adenosine 3',5'-bisphosphate + Triiodothyronine sulfate  (cytosol)
   Genes: (SULT1A1) or (SULT1A1) or (SULT1A1) or (SULT1A1) or (SULT1A1)

45. Iodide:hydrogen-peroxide oxidoreductase 2, EC 1.11.1.8
   3-iodo-L-tyrosine + Iodine => H+ + iodide + 3,5-diiodo-L-tyrosine  (cytosol)
   Genes: (TPO) or (TPO) or (TPO) or (TPO) or (TPO)

46. Iodide:hydrogen-peroxide oxidoreductase 4, EC 1.11.1.8
   hydrogen peroxide + 2 3,5-diiodo-L-tyrosine => 2 H2O + 2-aminoacrylic acid + L-thyroxine  (cytosol)
   Genes: (TPO) or (TPO) or (TPO) or (TPO) or (TPO)

47. Iodide:hydrogen-peroxide oxidoreductase 3, EC 1.11.1.8
   hydrogen peroxide + 3-iodo-L-tyrosine + 3,5-diiodo-L-tyrosine => 2 H2O + 2-aminoacrylic acid + 3,3',5-triiodo-L-thyronine  (cytosol)
   Genes: (TPO) or (TPO) or (TPO) or (TPO) or (TPO)

48. Thyroid peroxidase, EC 1.11.1.8
   2 H+ + hydrogen peroxide + 2 iodide => 2 H2O + Iodine  (cytosol)
   Genes: (TPO) or (TPO) or (TPO) or (TPO) or (TPO)

49. Iodide:hydrogen-peroxide oxidoreductase, EC 1.11.1.8
   L-tyrosine + Iodine => H+ + iodide + 3-iodo-L-tyrosine  (cytosol)
   Genes: (TPO) or (TPO) or (TPO) or (TPO) or (TPO)

Genes: AOC3, AOC1, AOC2, ADH6, ADH4, ADH1B, ADH1A, ADH7, ADH1C, ADH5, ADHFE1, ALDH3A1, ALDH3B1, ALDH3B2, ALDH1A3, MAOB, MAOA, COMT, COMTD1, DCT, DDC, DUOX1, DUOX2, ESD, FAH, GOT1, TAT, GOT2, GSTZ1, HGD, HPD, MOXD1, DBH, PNMT, SULT1A3, SULT1A1, SULT1A2, TH, TPO, TYR, TYRP1

Subsystem: Tyrosine metabolism